Glycerophospholipid metabolism - Mycobacterium sp. KMS
KEGG pathway mkm00564
Organism: Mycobacterium sp. KMS (Prokaryotes > Bacteria > Actinomycetota > Mycobacterium)
The steps and any description are KEGG's general ones. This genome's genes are matched to them by orthology.
Class: Metabolism > Lipid metabolism

Phosphatidylethanolamine (PE) biosynthesis, PA => PS => PE (module M00093, complete in this genome):
(1) Phosphatidate => CDP-diacylglycerol. CTP + Phosphatidate <=> Diphosphate + CDP-diacylglycerol (R01799, EC 2.7.7.41). Catalysed by phosphatidate cytidylyltransferase: Mkms_2051.
(2) CDP-diacylglycerol => Phosphatidylserine. CDP-diacylglycerol + L-Serine <=> CMP + Phosphatidylserine (R01800, EC 2.7.8.8). Catalysed by CDP-diacylglycerol---serine O-phosphatidyltransferase: Mkms_0606.
(3) Phosphatidylserine => Phosphatidylethanolamine. Phosphatidylserine <=> Phosphatidylethanolamine + CO2 (R02055, EC 4.1.1.65). Catalysed by phosphatidylserine decarboxylase: Mkms_0607.

Further reactions:
- 1,2-Diacyl-sn-glycerol => Phosphatidate. ATP + 1,2-Diacyl-sn-glycerol <=> ADP + Phosphatidate (R02240, EC 2.7.1.107). Catalysed by diacylglycerol kinase (ATP): Mkms_3437.
- sn-Glycero-3-phosphocholine => sn-Glycerol 3-phosphate + Choline. sn-Glycero-3-phosphocholine + H2O <=> Choline + sn-Glycerol 3-phosphate (R01030, EC 3.1.4.46). Catalysed by glycerophosphoryl diester phosphodiesterase: Mkms_4820, Mkms_5128.
- sn-Glycerol 3-phosphate <=> Glycerone phosphate. sn-Glycerol 3-phosphate + NAD+ <=> Glycerone phosphate + NADH + H+ (R00842, EC 1.1.1.94). Catalysed by glycerol-3-phosphate dehydrogenase (NAD(P)+): Mkms_0788, Mkms_1973.
- 1-Acyl-sn-glycerol 3-phosphate => Phosphatidate. Phosphatidate + CoA <=> 1-Acyl-sn-glycerol 3-phosphate + Acyl-CoA (R02241, EC 2.3.1.51). Catalysed by 1-acyl-sn-glycerol-3-phosphate acyltransferase: Mkms_3339.
- sn-Glycerol 3-phosphate <=> Glycerone phosphate. sn-Glycerol 3-phosphate + NADP+ <=> Glycerone phosphate + NADPH + H+ (R00844, EC 1.1.1.94). Catalysed by glycerol-3-phosphate dehydrogenase (NAD(P)+): Mkms_0788, Mkms_1973.
- sn-Glycerol 3-phosphate <=> Glycerone phosphate. sn-Glycerol 3-phosphate + FAD <=> Glycerone phosphate + FADH2 (R00848, EC 1.1.5.3). Catalysed by glycerol-3-phosphate dehydrogenase: Mkms_1267, Mkms_3434, Mkms_3607.
- sn-Glycerol 3-phosphate => 1-Acyl-sn-glycerol 3-phosphate. sn-Glycerol 3-phosphate + Acyl-CoA <=> 1-Acyl-sn-glycerol 3-phosphate + CoA (R00851, EC 2.3.1.15). Catalysed by glycerol-3-phosphate O-acyltransferase: Mkms_3691.
- sn-Glycero-3-phosphoethanolamine => Ethanolamine + sn-Glycerol 3-phosphate. sn-Glycero-3-phosphoethanolamine + H2O <=> Ethanolamine + sn-Glycerol 3-phosphate (R01470, EC 3.1.4.46). Catalysed by glycerophosphoryl diester phosphodiesterase: Mkms_4820, Mkms_5128.
- CDP-diacylglycerol => Phosphatidylglycerophosphate. CDP-diacylglycerol + sn-Glycerol 3-phosphate <=> CMP + Phosphatidylglycerophosphate (R01801, EC 2.7.8.5). Catalysed by CDP-diacylglycerol---glycerol-3-phosphate 3-phosphatidyltransferase: Mkms_2169.
- CDP-diacylglycerol + Phosphatidylglycerol => Cardiolipin. Phosphatidylglycerol + CDP-diacylglycerol <=> Cardiolipin + CMP (R02030, EC 2.7.8.41). Catalysed by cardiolipin synthase (CMP-forming): Mkms_2893.

Modules complete in this genome:
- Phosphatidylethanolamine (PE) biosynthesis, PA => PS => PE (M00093)
